AGORA2 Escherichia coli KTE59: Tyrosine metabolism
Organism: Escherichia coli KTE59
9 reactions and 22 genes.

reaction | equation | compartment | EC | gene rule | PMID
3, 4-Dihydroxyphenylethyleneglycol:NAD+ Oxidoreductase | 3,4-Dihydroxymandelaldehyde + H+ + NADH ⇌ 3,4-Dihydroxyphenylethyleneglycol + NAD+ | cytosol | 1.1.1.1 | WP_000234743.1 or A1SQ_RS13690 or WP_000135343.1 or WP_001058819.1 or A1SQ_RS21910 or A1SQ_RS02815 or A1SQ_RS17680 or A1SQ_RS00695 or WP_000061766.1 or A1SQ_RS14810 or WP_000737377.1 or A1SQ_RS19535 or WP_000645197.1 | -
Arogenate dehydrogenase (NAD+) | L-Arogenate + NAD+ ⇌ CO2 + NADH + L-tyrosine | cytosol | 1.3.1.43 | 1182666.3.3294_10_23.peg | -
2-iminoacetate synthase | S-Adenosyl-L-methionine + NADPH + L-tyrosine ⇌ 5-Deoxyadenosine + H+ + Iminoglycine + L-methionine + NADP+ + p-Cresol | cytosol | - | 1182666.3.5030.peg | -
Tyrosine Transaminase | 2-Oxoglutarate + L-tyrosine ⇌ 3-(4-hydroxyphenyl)pyruvate + L-glutamate | cytosol | 2.6.1.1, 2.6.1.5, 2.6.1.57, 2.6.1.9 | 1182666.3.1551_21.peg or 1182666.3.2749_20.peg or 1182666.3.60_16.peg | -
4-Hydroxyphenylpyruvate:oxygen oxidoreductase (decarboxylating) | 2 3-(4-hydroxyphenyl)pyruvate + O2 → 2 4-hydroxyphenylacetate + 2 CO2 | cytosol | - | WP_000815373.1 | -
3-Maleylpyruvate cis-trans-isomerase | Maleylpyruvate ⇌ 3-Fumarylpyruvate | cytosol | - | WP_000861334.1 | -
prephenate dehydrogenase | NAD+ + Prephenate → 3-(4-hydroxyphenyl)pyruvate + CO2 + NADH | cytosol | 1.3.1.12 | 1182666.3.3294_10_23.peg | -
PrephenateNADP+ oxidoreductase(decarboxylating) | NADP+ + Prephenate → 3-(4-hydroxyphenyl)pyruvate + CO2 + NADPH | cytosol | 1.3.1.13 | A1SQ_RS08265 | -
ATP:[protein]-L-tyrosine O-phosphotransferase (receptor-type) | ATP + H+ + Protein tyrosine ⇌ Protein Tyrosine Phosphate + ADP | cytosol | - | WP_000236931.1 | -

Genes: 1182666.3.5030.peg, WP_000234743.1, A1SQ_RS13690, WP_000135343.1, WP_001058819.1, A1SQ_RS21910, A1SQ_RS02815, A1SQ_RS17680, A1SQ_RS00695, WP_000061766.1, A1SQ_RS14810, WP_000737377.1, A1SQ_RS19535, WP_000645197.1, WP_000815373.1, 1182666.3.3294_10_23.peg, WP_000861334.1, A1SQ_RS08265, WP_000236931.1, 1182666.3.1551_21.peg, 1182666.3.2749_20.peg, 1182666.3.60_16.peg